One subsystem of AGORA2 Christensenellaceae nov ERR1022455, a genome-scale metabolic model of Christensenellaceae nov ERR1022455, version 2.01: 17 reactions and 19 genes.

1. aldehyde dehydrogenase (aminoacetaldehyde, nad[c]), EC 1.2.1.3
   Aminoacetaldehyde + Water + Nicotinamide adenine dinucleotide ⇌ Glycine + 2 proton + Nicotinamide adenine dinucleotide - reduced  (cytosol)
   Genes: ERR1022455.contigs.RAST.CDS.302
   MetaNetX MNXR27865

2. acetaldehyde dehydrogenase (acetylating), EC 1.2.1.10
   Acetaldehyde + Coenzyme A + Nicotinamide adenine dinucleotide ⇌ Acetyl-CoA + proton + Nicotinamide adenine dinucleotide - reduced  (cytosol)
   Genes: ERR1022455.contigs.RAST.CDS.1167
   MetaNetX MNXR353

3. Acetyl-CoA:carbon-dioxide ligase (ADP-forming), EC 6.4.1.2
   Acetyl-CoA + Carboxybiotin-carboxyl-carrier protein → Holocarboxylase (biotin covalent bound to Lys residue of apoC) + Malonyl-CoA  (cytosol)
   Genes: ERR1022455.contigs.RAST.CDS.1114 and ERR1022455.contigs.RAST.CDS.1113
   MetaNetX MNXR48676

4. Pyruvate-flavodoxin oxidoreductase (EC 1.2.7.-), EC 1.2.7.1
   Acetyl-CoA + Carbon dioxide + Reduced ferredoxin ⇌ Coenzyme A + Oxidized ferredoxin + proton + Pyruvate  (cytosol)
   Genes: ERR1022455.contigs.RAST.CDS.2447
   MetaNetX MNXR84837

5. pyruvate formate lyase, EC 2.3.1.54
   Coenzyme A + Pyruvate → Acetyl-CoA + Formate  (cytosol)
   Genes: ERR1022455.contigs.RAST.CDS.1052 or ERR1022455.contigs.RAST.CDS.1051
   MetaNetX MNXR4175

6. phosphotransacetylase, EC 2.3.1.8
   Acetyl-CoA + hydrogenphosphate ⇌ Acetyl phosphate + Coenzyme A  (cytosol)
   Genes: ERR1022455.contigs.RAST.CDS.1826
   MetaNetX MNXR4502

7. acetate kinase, EC 2.7.2.1
   Acetate + ATP ⇌ Acetyl phosphate + ADP  (cytosol)
   Genes: ERR1022455.contigs.RAST.CDS.1825
   MetaNetX MNXR390

8. alcohol dehydrogenase (glycerol), EC 1.1.1.1
   D-Glyceraldehyde + proton + Nicotinamide adenine dinucleotide - reduced ⇌ Glycerol + Nicotinamide adenine dinucleotide  (cytosol)
   Genes: ERR1022455.contigs.RAST.CDS.1073 or ERR1022455.contigs.RAST.CDS.1167
   MetaNetX MNXR68334

9. alcohol dehydrogenase (butanol), EC 1.1.1.-
   butanol + Nicotinamide adenine dinucleotide ⇌ Butanal + proton + Nicotinamide adenine dinucleotide - reduced  (cytosol)
   Genes: unknown gene and (ERR1022455.contigs.RAST.CDS.2064 or ERR1022455.contigs.RAST.CDS.2179 or ERR1022455.contigs.RAST.CDS.939)
   MetaNetX MNXR15352

10. Dihydroxyacetone phosphotransferase, EC 2.7.1.121
   glycerone + Phosphoenolpyruvate → Dihydroxyacetone phosphate + Pyruvate  (cytosol)
   Genes: ERR1022455.contigs.RAST.CDS.343
   MetaNetX MNXR1539

11. Methylglyoxal Synthase, EC 4.2.3.3
   Dihydroxyacetone phosphate → methylglyoxal + hydrogenphosphate  (cytosol)
   Genes: ERR1022455.contigs.RAST.CDS.1933
   Rhea 17940; KEGG R01016; MetaNetX MNXR101551

12. Lactoylglutathione Lyase, EC 4.4.1.5
   Reduced glutathione + methylglyoxal → (R)-S-lactoylglutathionate(1-)  (cytosol)
   Genes: ERR1022455.contigs.RAST.CDS.55
   Rhea 19072; KEGG R02530; MetaNetX MNXR100355

13. Hydroxyacylglutathione Hydrolase, EC 3.1.2.6
   Water + (R)-S-lactoylglutathionate(1-) → Reduced glutathione + proton + D-lactate  (cytosol)
   Genes: ERR1022455.contigs.RAST.CDS.1814
   Rhea 25248; KEGG R01736; MetaNetX MNXR100353

14. L-Lactate dehydrogenase, irreversible
   2 Ferricytochrome c + L-lactate → 2 Ferrocytochrome C + 2 proton + Pyruvate  (cytosol)
   Genes: ERR1022455.contigs.RAST.CDS.2365

15. L-Lactate dehydrogenase (ubiquinone), EC 1.1.2.3
   L-lactate + Ubiquinone-8 → Pyruvate + Ubiquinol-8  (cytosol)
   Genes: ERR1022455.contigs.RAST.CDS.2365
   MetaNetX MNXR55668

16. L-Lactate dehydrogenase (menaquinone), EC 1.1.2.3
   L-lactate + Menaquinone 8 → Menaquinol 8 + Pyruvate  (cytosol)
   Genes: ERR1022455.contigs.RAST.CDS.2365
   MetaNetX MNXR69304

17. Malic Enzyme (NADP), EC 1.1.1.40
   L-malate + Nicotinamide adenine dinucleotide phosphate → Carbon dioxide + Nicotinamide adenine dinucleotide phosphate - reduced + Pyruvate  (cytosol)
   Genes: ERR1022455.contigs.RAST.CDS.2443
   Rhea 18256; KEGG R00216; MetaNetX MNXR101443

Genes: ERR1022455.contigs.RAST.CDS.302, ERR1022455.contigs.RAST.CDS.1167, ERR1022455.contigs.RAST.CDS.1114, ERR1022455.contigs.RAST.CDS.1113, ERR1022455.contigs.RAST.CDS.1825, ERR1022455.contigs.RAST.CDS.1073, ERR1022455.contigs.RAST.CDS.2064, ERR1022455.contigs.RAST.CDS.2179, ERR1022455.contigs.RAST.CDS.939, ERR1022455.contigs.RAST.CDS.343, ERR1022455.contigs.RAST.CDS.1814, ERR1022455.contigs.RAST.CDS.55, ERR1022455.contigs.RAST.CDS.2365, ERR1022455.contigs.RAST.CDS.2443, ERR1022455.contigs.RAST.CDS.1933, ERR1022455.contigs.RAST.CDS.1052, ERR1022455.contigs.RAST.CDS.1051, ERR1022455.contigs.RAST.CDS.2447, ERR1022455.contigs.RAST.CDS.1826

Subsystem: Pyruvate metabolism